Tryptophan metabolism in Enterococcus faecium Com15
Subsystem of AGORA2 Enterococcus faecium Com15, a genome-scale metabolic model of Enterococcus faecium Com15, version 2.01. It holds 4 reactions and 4 genes.

1. Acetyl Coenzyme A C-Acetyltransferase (ACACT1r), EC 2.3.1.9
   2 Acetyl-CoA ⇌ Acetoacetyl-CoA + CoA  (cytosol)

2. 5-(2-Formylethyl)-4,6-dihydroxypicolinate: NADP+ Oxidoreductase (FEDHPNTOR)
   5-(beta-Formylethyl)-4,6-dihydroxypicolinate + H2O + NADP+ ⇌ 5-(beta-Carboxyethyl)-4,6-dihydroxypicolinate + 2 H+ + NADPH  (cytosol)
   Genes: WP_002314501.1 or EFWG_RS05085

3. 5-(2-Formylethyl)-4,6-dihydroxypicolinate: NAD+ Oxidoreductase (FEDHPOR)
   5-(beta-Formylethyl)-4,6-dihydroxypicolinate + H2O + NAD+ ⇌ 5-(beta-Carboxyethyl)-4,6-dihydroxypicolinate + 2 H+ + NADH  (cytosol)
   Genes: WP_002314501.1 or EFWG_RS05085

4. Catalase (HMR_4227), EC 1.11.1.6
   2 3-hydroxyanthranilate + 4 O2 → Cinnavalininate + 2 Hydrogen peroxide + 4 H+ + 2 superoxide  (cytosol)
   Genes: EFWG_RS17105 or EFWG_RS05265

Genes: WP_002314501.1, EFWG_RS05085, EFWG_RS17105, EFWG_RS05265